2015_04_24_model (marichards/methanococcus): Valine, leucine and isoleucine biosynthesis
Organism: an organism or community that the file does not name
15 reactions and 10 genes.
The model file names no subsystems; reactions are grouped by the subsystem or pathway that their identifiers have in BiGG, VMH, KEGG or MetaCyc, so a group may be only a fragment of its pathway.

reaction | equation | compartment | EC | gene rule | PMID
rxn00902_c0: 3-Carboxy-3-hydroxy-4-methylpentanoate 3-methyl-2-oxobutanoate-lyase | Acetyl-CoA + H2O + 3-Methyl-2-oxobutanoate → H + CoA + 2-Isopropylmalate | cytosol | 2.3.3.13, 4.1.3.12 | mmp1063 | -
rxn02789_c0: 2-Isopropylmalate hydro-lyase | 2-Isopropylmalate ⇌ H2O + 2-Isopropylmaleate | cytosol | 4.2.1.33 | mmp0136 or mmp1149 | -
rxn02811_c0: 3-Isopropylmalate hydro-lyase | 3-Isopropylmalate ⇌ H2O + 2-Isopropylmaleate | cytosol | 4.2.1.33 | mmp1149 and mmp0136 | -
rxn03437_c0: (R)-2,3-Dihydroxy-3-methylpentanoate hydro-lyase | 2_3-Dihydroxy-3-methylvalerate → H2O + 3MOP | cytosol | 4.2.1.9 | mmp0318 | -
rxn03062_c0: 3-Isopropylmalate:NAD+ oxidoreductase | NAD + 3-Isopropylmalate ⇌ H + NADH + 2-isopropyl-3-oxosuccinate | cytosol | 1.1.1.85 | mmp0539 | -
rxn01208_c0: 2-Oxo-4-methyl-3-carboxypentanoate decarboxylation | H + 2-isopropyl-3-oxosuccinate → CO2 + 4MOP | cytosol | - | - | -
rxn03435_c0: (R)-2,3-Dihydroxy-3-methylpentanoate:NADP+ oxidoreductase | NADP + 2_3-Dihydroxy-3-methylvalerate ⇌ H + NADPH + R-3-Hydroxy-3-methyl-2-oxopentanoate | cytosol | 1.1.1.86 | mmp0654 | -
rxn03436_c0: (S)-2-Aceto-2-hydroxybutanoate:NADP+ oxidoreductase (isomerizing) | 2-Aceto-2-hydroxybutanoate ⇌ R-3-Hydroxy-3-methyl-2-oxopentanoate | cytosol | 1.1.1.86, 5.4.99.3 | mmp0654 | -
rxn02187_c0: 2-Acetolactate methylmutase | ALCTT ⇌ 2-Oxo-3-hydroxyisovalerate | cytosol | 5.4.99.3, 1.1.1.86 | mmp0654 | -
rxn03068_c0: (R)-2,3-Dihydroxy-3-methylbutanoate:NADP+ oxidoreductase | NADP + 2_3-Dihydroxy-isovalerate ⇌ H + NADPH + 2-Oxo-3-hydroxyisovalerate | cytosol | 1.1.1.86 | mmp0654 | -
rxn05109_c0: Citramalate_synthase | Acetyl-CoA + H2O + Pyruvate → H + CoA + Citramalate | cytosol | 2.3.3.-, 2.3.1.182 | mmp1018 | -
rxn02749_c0: (R)-2-Methylmalate hydro-lyase | Citramalate ⇌ H2O + Citraconate | cytosol | 4.2.1.35 | mmp1149 | -
rxn02751_c0: Isopropylmalate_isomerase | 2 H + H2O + Citraconate ⇌ H2 + D-erythro-3-methylmalate | cytosol | - | mmp1480 | -
rxn00735_c0: Methylmalate_dehydrogenase | NAD + H2 + D-erythro-3-methylmalate ⇌ 2 H + CO2 + NADH + 2-Oxobutyrate | cytosol | 1.1.1.85 | mmp0539 | -
rxn08043_c0: 2-aceto-2-hydroxybutanoate synthase | H + Pyruvate + 2-Oxobutyrate → CO2 + 2-Aceto-2-hydroxybutanoate | cytosol | 4.1.3.18 | mmp0650 or mmp0651 | -